Pathway: Biosynthesis of amino acids - Leptospira cinconiae
KEGG pathway lcin01230
Organism: Leptospira cinconiae (Prokaryotes > Bacteria > Spirochaetota > Leptospira)
Derived from the reference map by orthology, which does not show that the pathway is active here.
Only part of this genome's gene assignments is listed here.
Class: Pathway map

Valine/isoleucine biosynthesis, pyruvate => valine / 2-oxobutanoate => isoleucine (module M00019, complete in this genome)
Step 1: Pyruvate => (S)-2-Acetolactate. (S)-2-Acetolactate + CO2 <=> 2 Pyruvate (R00226, EC 2.2.1.6). Catalysed by acetolactate synthase I/III small subunit: ilvN (AB3N61_10215).
Step 2: (S)-2-Acetolactate <=> 3-Hydroxy-3-methyl-2-oxobutanoic acid (R05071, EC 1.1.1.86). Catalysed by ketol-acid reductoisomerase: ilvC (AB3N61_16595).
Step 3: 3-Hydroxy-3-methyl-2-oxobutanoic acid => (R)-2,3-Dihydroxy-3-methylbutanoate. (R)-2,3-Dihydroxy-3-methylbutanoate + NADP+ <=> 3-Hydroxy-3-methyl-2-oxobutanoic acid + NADPH + H+ (R04440, EC 1.1.1.86). Catalysed by ketol-acid reductoisomerase: ilvC.
- Alternative to steps 2-3: (S)-2-Acetolactate => (R)-2,3-Dihydroxy-3-methylbutanoate. (R)-2,3-Dihydroxy-3-methylbutanoate + NADP+ <=> (S)-2-Acetolactate + NADPH + H+ (R04439, EC 1.1.1.86). Catalysed by ketol-acid reductoisomerase: ilvC.
Step 4: (R)-2,3-Dihydroxy-3-methylbutanoate => 3-Methyl-2-oxobutanoic acid. (R)-2,3-Dihydroxy-3-methylbutanoate <=> 3-Methyl-2-oxobutanoic acid + H2O (R04441, EC 4.2.1.9). Catalysed by dihydroxy-acid dehydratase: ilvD (AB3N61_02070).
Step 5: 3-Methyl-2-oxobutanoic acid <=> L-Valine. Reaction R01214.
Step 6: New starting compound: 2-Oxobutanoate => (S)-2-Aceto-2-hydroxybutanoate. Pyruvate + 2-Oxobutanoate <=> (S)-2-Aceto-2-hydroxybutanoate + CO2 (R08648, EC 2.2.1.6). Catalysed by acetolactate synthase I/III small subunit: ilvN.
Step 7: (S)-2-Aceto-2-hydroxybutanoate <=> (R)-3-Hydroxy-3-methyl-2-oxopentanoate (R05069, EC 1.1.1.86). Catalysed by ketol-acid reductoisomerase: ilvC.
Step 8: (R)-3-Hydroxy-3-methyl-2-oxopentanoate => (R)-2,3-Dihydroxy-3-methylpentanoate. (R)-2,3-Dihydroxy-3-methylpentanoate + NADP+ <=> (R)-3-Hydroxy-3-methyl-2-oxopentanoate + NADPH + H+ (R05068, EC 1.1.1.86). Catalysed by ketol-acid reductoisomerase: ilvC.
Step 9: (R)-2,3-Dihydroxy-3-methylpentanoate => (S)-3-Methyl-2-oxopentanoic acid. (R)-2,3-Dihydroxy-3-methylpentanoate <=> (S)-3-Methyl-2-oxopentanoic acid + H2O (R05070, EC 4.2.1.9). Catalysed by dihydroxy-acid dehydratase: ilvD.
Step 10: (S)-3-Methyl-2-oxopentanoic acid <=> L-Isoleucine. Reaction R02199.

Lysine biosynthesis, DAP aminotransferase pathway, aspartate => lysine (module M00527, complete in this genome)
Step 1: L-Aspartate => 4-Phospho-L-aspartate. Reaction R00480.
Step 2: 4-Phospho-L-aspartate => L-Aspartate 4-semialdehyde. L-Aspartate 4-semialdehyde + Orthophosphate + NADP+ <=> 4-Phospho-L-aspartate + NADPH + H+ (R02291, EC 1.2.1.11). Catalysed by aspartate-semialdehyde dehydrogenase: asd (AB3N61_18965).
Step 3: L-Aspartate 4-semialdehyde => (2S,4S)-4-Hydroxy-2,3,4,5-tetrahydrodipicolinate. L-Aspartate 4-semialdehyde + Pyruvate <=> (2S,4S)-4-Hydroxy-2,3,4,5-tetrahydrodipicolinate + H2O (R10147, EC 4.3.3.7). Catalysed by 4-hydroxy-tetrahydrodipicolinate synthase: dapA (AB3N61_11430).
Step 4: (2S,4S)-4-Hydroxy-2,3,4,5-tetrahydrodipicolinate => 2,3,4,5-Tetrahydrodipicolinate. 2,3,4,5-Tetrahydrodipicolinate + NAD+ + H2O <=> (2S,4S)-4-Hydroxy-2,3,4,5-tetrahydrodipicolinate + NADH + H+ (R04198, EC 1.17.1.8). Catalysed by 4-hydroxy-tetrahydrodipicolinate reductase: dapB (AB3N61_11425). Alternatively: 2,3,4,5-Tetrahydrodipicolinate + NADP+ + H2O <=> (2S,4S)-4-Hydroxy-2,3,4,5-tetrahydrodipicolinate + NADPH + H+ (R04199, EC 1.17.1.8). Catalysed by 4-hydroxy-tetrahydrodipicolinate reductase: dapB.
Step 5: 2,3,4,5-Tetrahydrodipicolinate => LL-2,6-Diaminoheptanedioate. Reaction R07613.
Step 6: LL-2,6-Diaminoheptanedioate <=> meso-2,6-Diaminoheptanedioate (R02735, EC 5.1.1.7). Catalysed by diaminopimelate epimerase: dapF (AB3N61_00365).
Step 7: meso-2,6-Diaminoheptanedioate => L-Lysine. meso-2,6-Diaminoheptanedioate <=> L-Lysine + CO2 (R00451, EC 4.1.1.20). Catalysed by diaminopimelate decarboxylase: AB3N61_03330.

Glycolysis, core module involving three-carbon compounds (module M00002, complete in this genome)
Step 1: Glycerone phosphate <=> D-Glyceraldehyde 3-phosphate. D-Glyceraldehyde 3-phosphate <=> Glycerone phosphate (R01015, EC 5.3.1.1). Catalysed by triosephosphate isomerase (TIM): tpiA (AB3N61_10690).
Step 2: D-Glyceraldehyde 3-phosphate <=> 3-Phospho-D-glyceroyl phosphate. D-Glyceraldehyde 3-phosphate + Orthophosphate + NAD+ <=> 3-Phospho-D-glyceroyl phosphate + NADH + H+ (R01061, EC 1.2.1.12). Catalysed by glyceraldehyde 3-phosphate dehydrogenase (phosphorylating): gap (AB3N61_10680).
Step 3: 3-Phospho-D-glyceroyl phosphate <=> 3-Phospho-D-glycerate. ATP + 3-Phospho-D-glycerate <=> ADP + 3-Phospho-D-glyceroyl phosphate (R01512, EC 2.7.2.3). Catalysed by phosphoglycerate kinase: pgk (AB3N61_10685).
Step 4: 3-Phospho-D-glycerate <=> 2-Phospho-D-glycerate. 2-Phospho-D-glycerate <=> 3-Phospho-D-glycerate (R01518, EC 5.4.2.12). Catalysed by 2,3-bisphosphoglycerate-independent phosphoglycerate mutase: gpmI (AB3N61_01720).
Step 5: 2-Phospho-D-glycerate <=> Phosphoenolpyruvate. 2-Phospho-D-glycerate <=> Phosphoenolpyruvate + H2O (R00658, EC 4.2.1.11). Catalysed by enolase 1/2/3: eno (AB3N61_07605).
Step 6: Phosphoenolpyruvate => Pyruvate. ATP + Pyruvate <=> ADP + Phosphoenolpyruvate (R00200, EC 2.7.1.40). Catalysed by pyruvate kinase: pyk (AB3N61_05020), pyk (AB3N61_18955).

Serine biosynthesis, glycerate-3P => serine (module M00020, complete in this genome)
Step 1: 3-Phospho-D-glycerate <=> 3-Phosphonooxypyruvate. 3-Phospho-D-glycerate + NAD+ <=> 3-Phosphonooxypyruvate + NADH + H+ (R01513, EC 1.1.1.95). Catalysed by D-3-phosphoglycerate dehydrogenase / 2-oxoglutarate reductase: serA (AB3N61_07685).
Step 2: 3-Phosphonooxypyruvate <=> O-Phospho-L-serine. O-Phospho-L-serine + 2-Oxoglutarate <=> 3-Phosphonooxypyruvate + L-Glutamate (R04173, EC 2.6.1.52). Catalysed by phosphoserine aminotransferase: serC (AB3N61_15875).
Step 3: O-Phospho-L-serine => L-Serine. O-Phospho-L-serine + H2O <=> L-Serine + Orthophosphate (R00582, EC 3.1.3.3). Catalysed by phosphoserine phosphatase: serB (AB3N61_08225).

Tryptophan biosynthesis, chorismate => tryptophan (module M00023, complete in this genome)
Step 1: Chorismate => Anthranilate. Chorismate + Ammonia <=> Anthranilate + Pyruvate + H2O (R00985, EC 4.1.3.27). Catalysed by anthranilate synthase component II: AB3N61_13425. Alternatively: Chorismate + L-Glutamine <=> Anthranilate + Pyruvate + L-Glutamate (R00986, EC 4.1.3.27). Catalysed by anthranilate synthase component II: AB3N61_13425.
Step 2: Anthranilate => N-(5-Phospho-D-ribosyl)anthranilate. Reaction R01073.
Step 3: N-(5-Phospho-D-ribosyl)anthranilate => 1-(2-Carboxyphenylamino)-1-deoxy-D-ribulose 5-phosphate. Reaction R03509.
Step 4: 1-(2-Carboxyphenylamino)-1-deoxy-D-ribulose 5-phosphate => Indoleglycerol phosphate. Reaction R03508.
Step 5: Indoleglycerol phosphate => L-Tryptophan. L-Serine + Indoleglycerol phosphate <=> L-Tryptophan + D-Glyceraldehyde 3-phosphate + H2O (R02722, EC 4.2.1.20). Catalysed by tryptophan synthase alpha chain: trpA (AB3N61_11340).

Pentose phosphate pathway, non-oxidative phase, fructose-6P => ribose-5P (module M00007, complete in this genome)
Step 1: D-Fructose 6-phosphate + D-Glyceraldehyde 3-phosphate <=> D-Erythrose 4-phosphate + D-Xylulose 5-phosphate. Reaction R01067.
Step 2: D-Erythrose 4-phosphate + D-Fructose 6-phosphate <=> Sedoheptulose 7-phosphate + D-Glyceraldehyde 3-phosphate. Sedoheptulose 7-phosphate + D-Glyceraldehyde 3-phosphate <=> D-Erythrose 4-phosphate + D-Fructose 6-phosphate (R08575, EC 2.2.1.2). Catalysed by transaldolase: fsa (AB3N61_09550).
Step 3: Sedoheptulose 7-phosphate + D-Glyceraldehyde 3-phosphate <=> D-Ribose 5-phosphate + D-Xylulose 5-phosphate. Reaction R01641.
Step 4: D-Xylulose 5-phosphate <=> D-Ribulose 5-phosphate. D-Ribulose 5-phosphate <=> D-Xylulose 5-phosphate (R01529, EC 5.1.3.1). Catalysed by ribulose-phosphate 3-epimerase: rpe (AB3N61_08855).
Step 5: D-Ribulose 5-phosphate <=> D-Ribose 5-phosphate. D-Ribose 5-phosphate <=> D-Ribulose 5-phosphate (R01056, EC 5.3.1.6). Catalysed by ribose 5-phosphate isomerase B: rpiB (AB3N61_15885).

Isoleucine biosynthesis, pyruvate => 2-oxobutanoate (module M00535, complete in this genome)
Step 1: Pyruvate => (R)-2-Methylmalate. Reaction R07399.
Step 2: (R)-2-Methylmalate => 2-Methylmaleate. (R)-2-Methylmalate <=> 2-Methylmaleate + H2O (R03896, EC 4.2.1.35). Catalysed by 3-isopropylmalate/(R)-2-methylmalate dehydratase large subunit: leuC (AB3N61_07210), leuC (AB3N61_07995); 3-isopropylmalate/(R)-2-methylmalate dehydratase small subunit: leuD (AB3N61_07205), leuD (AB3N61_08000).
Step 3: 2-Methylmaleate => D-erythro-3-Methylmalate. 2-Methylmaleate + H2O <=> D-erythro-3-Methylmalate (R03898, EC 4.2.1.35). Catalysed by 3-isopropylmalate/(R)-2-methylmalate dehydratase large subunit: leuC; 3-isopropylmalate/(R)-2-methylmalate dehydratase small subunit: leuD.
Step 4: D-erythro-3-Methylmalate => 2-Oxobutanoate. 2-Oxobutanoate + CO2 + NADH + H+ <=> D-erythro-3-Methylmalate + NAD+ (R00994, EC 1.1.1.85). Catalysed by 3-isopropylmalate dehydrogenase: leuB (AB3N61_08250).

Cysteine biosynthesis, serine => cysteine (module M00021, complete in this genome)
Step 1: L-Serine => O-Acetyl-L-serine. L-Serine + Acetyl-CoA <=> O-Acetyl-L-serine + CoA (R00586, EC 2.3.1.30). Catalysed by serine O-acetyltransferase: cysE (AB3N61_00280), epsC (AB3N61_13255).
Step 2: O-Acetyl-L-serine + Hydrogen sulfide => L-Cysteine. O-Acetyl-L-serine + Hydrogen sulfide <=> L-Cysteine + Acetate (R00897, EC 2.5.1.47). Catalysed by cysteine synthase: AB3N61_05965.

Proline biosynthesis, glutamate => proline (module M00015, complete in this genome)
Step 1: L-Glutamate => L-Glutamyl 5-phosphate. ATP + L-Glutamate <=> ADP + L-Glutamyl 5-phosphate (R00239, EC 2.7.2.11). Catalysed by glutamate 5-kinase: proB (AB3N61_04340).
Step 2: L-Glutamyl 5-phosphate => L-Glutamate 5-semialdehyde. Reaction R03313.
Step 3: L-Glutamate 5-semialdehyde => (S)-1-Pyrroline-5-carboxylate. L-Glutamate 5-semialdehyde <=> (S)-1-Pyrroline-5-carboxylate + H2O (R03314). Non-enzymatic.
Step 4: (S)-1-Pyrroline-5-carboxylate => L-Proline. L-Proline + NADP+ <=> (S)-1-Pyrroline-5-carboxylate + NADPH + H+ (R01251, EC 1.5.1.2). Catalysed by pyrroline-5-carboxylate reductase: proC (AB3N61_10890).

Histidine biosynthesis, PRPP => histidine (module M00026, partly present)
Step 1: 5-Phospho-alpha-D-ribose 1-diphosphate => 1-(5-Phospho-D-ribosyl)-ATP. 1-(5-Phospho-D-ribosyl)-ATP + Diphosphate <=> ATP + 5-Phospho-alpha-D-ribose 1-diphosphate (R01071, EC 2.4.2.17). Catalysed by ATP phosphoribosyltransferase: hisG (AB3N61_04970).
Step 2: 1-(5-Phospho-D-ribosyl)-ATP => Phosphoribosyl-AMP. 1-(5-Phospho-D-ribosyl)-ATP + H2O <=> Phosphoribosyl-AMP + Diphosphate (R04035, EC 3.6.1.31). Catalysed by phosphoribosyl-ATP pyrophosphohydrolase: hisE (AB3N61_04195).
Step 3: Phosphoribosyl-AMP => 5-(5-Phospho-D-ribosylaminoformimino)-1-(5-phosphoribosyl)-imidazole-4-carboxamide. Reaction R04037.
Step 4: 5-(5-Phospho-D-ribosylaminoformimino)-1-(5-phosphoribosyl)-imidazole-4-carboxamide <=> N-(5'-Phospho-D-1'-ribulosylformimino)-5-amino-1-(5''-phospho-D-ribosyl)-4-imidazolecarboxamide (R04640, EC 5.3.1.16). Catalysed by phosphoribosylformimino-5-aminoimidazole carboxamide ribotide isomerase: hisA (AB3N61_16880).
Step 5: N-(5'-Phospho-D-1'-ribulosylformimino)-5-amino-1-(5''-phospho-D-ribosyl)-4-imidazolecarboxamide => D-erythro-1-(Imidazol-4-yl)glycerol 3-phosphate. N-(5'-Phospho-D-1'-ribulosylformimino)-5-amino-1-(5''-phospho-D-ribosyl)-4-imidazolecarboxamide + L-Glutamine <=> D-erythro-1-(Imidazol-4-yl)glycerol 3-phosphate + 1-(5'-Phosphoribosyl)-5-amino-4-imidazolecarboxamide + L-Glutamate (R04558, EC 4.3.2.10). Catalysed by imidazole glycerol-phosphate synthase subunit HisF: hisF (AB3N61_07485); imidazole glycerol-phosphate synthase subunit HisH: hisH (AB3N61_16885).
Step 6: D-erythro-1-(Imidazol-4-yl)glycerol 3-phosphate => 3-(Imidazol-4-yl)-2-oxopropyl phosphate. D-erythro-1-(Imidazol-4-yl)glycerol 3-phosphate <=> 3-(Imidazol-4-yl)-2-oxopropyl phosphate + H2O (R03457, EC 4.2.1.19). Catalysed by imidazoleglycerol-phosphate dehydratase: hisB (AB3N61_16890).
Step 7: 3-(Imidazol-4-yl)-2-oxopropyl phosphate => L-Histidinol phosphate. L-Histidinol phosphate + 2-Oxoglutarate <=> 3-(Imidazol-4-yl)-2-oxopropyl phosphate + L-Glutamate (R03243, EC 2.6.1.9). Catalysed by histidinol-phosphate aminotransferase: hisC (AB3N61_05295).
Step 8: L-Histidinol phosphate => L-Histidinol. Reaction R03013.
Step 9: L-Histidinol => L-Histidinal. L-Histidinol + NAD+ <=> L-Histidinal + NADH + H+ (R03012, EC 1.1.1.23). Catalysed by histidinol dehydrogenase: hisD (AB3N61_07440).
Step 10: L-Histidinal => L-Histidine. L-Histidinal + H2O + NAD+ <=> L-Histidine + NADH + H+ (R01163, EC 1.1.1.23). Catalysed by histidinol dehydrogenase: hisD.

Threonine biosynthesis, aspartate => homoserine => threonine (module M00018, partly present)
Step 1: L-Aspartate => 4-Phospho-L-aspartate. Reaction R00480.
Step 2: 4-Phospho-L-aspartate => L-Aspartate 4-semialdehyde. Reaction R02291 (asd), as in step 2 of module M00527.
Step 3: L-Aspartate 4-semialdehyde => L-Homoserine. Reaction R01773 or R01775.
Step 4: L-Homoserine => O-Phospho-L-homoserine. ATP + L-Homoserine <=> ADP + O-Phospho-L-homoserine (R01771, EC 2.7.1.39). Catalysed by homoserine kinase: thrB (AB3N61_08170).
Step 5: O-Phospho-L-homoserine => L-Threonine. O-Phospho-L-homoserine + H2O <=> L-Threonine + Orthophosphate (R01466, EC 4.2.3.1). Catalysed by threonine synthase: thrC (AB3N61_15640).

Arginine biosynthesis, ornithine => arginine (module M00844, partly present)
Step 1: Carbamoyl phosphate + L-Ornithine => L-Citrulline. Carbamoyl phosphate + L-Ornithine <=> Orthophosphate + L-Citrulline (R01398, EC 2.1.3.3). Catalysed by ornithine carbamoyltransferase: AB3N61_06150.
Step 2: L-Citrulline + L-Aspartate => N-(L-Arginino)succinate. Reaction R01954.
Step 3: N-(L-Arginino)succinate => L-Arginine + Fumarate. N-(L-Arginino)succinate <=> Fumarate + L-Arginine (R01086, EC 4.3.2.1). Catalysed by argininosuccinate lyase: argH (AB3N61_07900).

Further reactions
- L-Homocysteine => L-Methionine. 5-Methyltetrahydrofolate + L-Homocysteine <=> Tetrahydrofolate + L-Methionine (R00946, EC 2.1.1.13). Catalysed by 5-methyltetrahydrofolate--homocysteine methyltransferase: metH (AB3N61_17485).
- N-Acetyl-L-glutamate => N-Acetyl-L-glutamate 5-phosphate. ATP + N-Acetyl-L-glutamate <=> ADP + N-Acetyl-L-glutamate 5-phosphate (R02649, EC 2.7.2.8). Catalysed by acetylglutamate kinase: argB (AB3N61_17515).
- N-Acetyl-L-glutamate 5-phosphate => N-Acetyl-L-glutamate 5-semialdehyde. N-Acetyl-L-glutamate 5-semialdehyde + Orthophosphate + NADP+ <=> N-Acetyl-L-glutamate 5-phosphate + NADPH + H+ (R03443, EC 1.2.1.38). Catalysed by N-acetyl-gamma-glutamyl-phosphate reductase: argC (AB3N61_08360).
- 2-Dehydro-3-deoxy-D-arabino-heptonate 7-phosphate => 3-Dehydroquinate. 2-Dehydro-3-deoxy-D-arabino-heptonate 7-phosphate <=> 3-Dehydroquinate + Orthophosphate (R03083, EC 4.2.3.4). Catalysed by 3-dehydroquinate synthase: aroB (AB3N61_05005).
- Shikimate 3-phosphate => 5-O-(1-Carboxyvinyl)-3-phosphoshikimate. Phosphoenolpyruvate + Shikimate 3-phosphate <=> Orthophosphate + 5-O-(1-Carboxyvinyl)-3-phosphoshikimate (R03460, EC 2.5.1.19). Catalysed by 3-phosphoshikimate 1-carboxyvinyltransferase: aroA (AB3N61_04950).
- 5-O-(1-Carboxyvinyl)-3-phosphoshikimate => Chorismate. 5-O-(1-Carboxyvinyl)-3-phosphoshikimate <=> Chorismate + Orthophosphate (R01714, EC 4.2.3.5). Catalysed by chorismate synthase: aroC (AB3N61_16750).
- L-Threonine => 2-Oxobutanoate. L-Threonine <=> 2-Oxobutanoate + Ammonia (R00996, EC 4.3.1.19). Catalysed by threonine dehydratase: ilvA (AB3N61_10440).
- L-Methionine => S-Adenosyl-L-methionine. Orthophosphate + Diphosphate + S-Adenosyl-L-methionine <=> ATP + L-Methionine + H2O (R00177, EC 2.5.1.6). Catalysed by S-adenosylmethionine synthetase: metK (AB3N61_10525).
- Chorismate <=> Prephenate (R01715, EC 5.4.99.5). Catalysed by chorismate mutase / prephenate dehydratase: pheA (AB3N61_04940).
- Prephenate => Phenylpyruvate. Prephenate <=> Phenylpyruvate + H2O + CO2 (R01373, EC 4.2.1.51). Catalysed by chorismate mutase / prephenate dehydratase: pheA.
- Phenylpyruvate => L-Phenylalanine. L-Phenylalanine + 2-Oxoglutarate <=> Phenylpyruvate + L-Glutamate (R00694, EC 2.6.1.9). Catalysed by histidinol-phosphate aminotransferase: hisC.
- 3-(4-Hydroxyphenyl)pyruvate => L-Tyrosine. L-Tyrosine + 2-Oxoglutarate <=> 3-(4-Hydroxyphenyl)pyruvate + L-Glutamate (R00734, EC 2.6.1.9). Catalysed by histidinol-phosphate aminotransferase: hisC.
- Oxaloacetate + Acetyl-CoA => Citrate. Citrate + CoA <=> Acetyl-CoA + H2O + Oxaloacetate (R00351, EC 2.3.3.1). Catalysed by citrate synthase: AB3N61_13570.
- L-Arogenate => L-Phenylalanine. L-Arogenate <=> L-Phenylalanine + H2O + CO2 (R00691, EC 4.2.1.51). Catalysed by chorismate mutase / prephenate dehydratase: pheA.
- alpha-Isopropylmalate => (2R,3S)-3-Isopropylmalate. (2R,3S)-3-Isopropylmalate <=> alpha-Isopropylmalate (R10170, EC 4.2.1.33). Catalysed by 3-isopropylmalate/(R)-2-methylmalate dehydratase large subunit: leuC; 3-isopropylmalate/(R)-2-methylmalate dehydratase small subunit: leuD.
- (2R,3S)-3-Isopropylmalate => 4-Methyl-2-oxopentanoate. (2R,3S)-3-Isopropylmalate + NAD+ <=> 4-Methyl-2-oxopentanoate + CO2 + NADH + H+ (R10052, EC 1.1.1.85). Catalysed by 3-isopropylmalate dehydrogenase: leuB.
- L-Glutamate => L-Glutamine. ATP + L-Glutamate + Ammonia <=> ADP + Orthophosphate + L-Glutamine (R00253, EC 6.3.1.2). Catalysed by glutamine synthetase: glnA (AB3N61_10995).
- L-Glutamine => L-Glutamate. 2 L-Glutamate + NADP+ <=> L-Glutamine + 2-Oxoglutarate + NADPH + H+ (R00114, EC 1.4.1.13). Catalysed by glutamate synthase (NADPH) large chain: gltB (AB3N61_11630).
- Glycine <=> L-Serine. 5,10-Methylenetetrahydrofolate + Glycine + H2O <=> Tetrahydrofolate + L-Serine (R00945, EC 2.1.2.1). Catalysed by glycine hydroxymethyltransferase: glyA (AB3N61_12345).
- L-Serine => Pyruvate. L-Serine <=> Pyruvate + Ammonia (R00220, EC 4.3.1.19). Catalysed by threonine dehydratase: ilvA.
- (S)-1-Pyrroline-5-carboxylate => L-Proline. L-Proline + NAD+ <=> (S)-1-Pyrroline-5-carboxylate + NADH + H+ (R01248, EC 1.5.1.2). Catalysed by pyrroline-5-carboxylate reductase: proC.
- O-Phospho-L-serine => L-Cysteine. O-Phospho-L-serine + Hydrogen sulfide <=> L-Cysteine + Orthophosphate (R07274, EC 2.5.1.47). Catalysed by cysteine synthase: AB3N61_05965.
- L-Histidinol => L-Histidine. L-Histidinol + 2 NAD+ + H2O <=> L-Histidine + 2 NADH + 2 H+ (R01158, EC 1.1.1.23). Catalysed by histidinol dehydrogenase: hisD.

Modules complete in this genome
- Lysine biosynthesis, DAP aminotransferase pathway, aspartate => lysine (M00527)
- Valine/isoleucine biosynthesis, pyruvate => valine / 2-oxobutanoate => isoleucine (M00019)
- Serine biosynthesis, glycerate-3P => serine (M00020)
- Cysteine biosynthesis, serine => cysteine (M00021)
- Tryptophan biosynthesis, chorismate => tryptophan (M00023)
- Ornithine biosynthesis, glutamate => ornithine (M00028)
- Citrate cycle, first carbon oxidation, oxaloacetate => 2-oxoglutarate (M00010)
- Glycolysis, core module involving three-carbon compounds (M00002)
- Pentose phosphate pathway, non-oxidative phase, fructose-6P => ribose-5P (M00007)
- Proline biosynthesis, glutamate => proline (M00015)
- Isoleucine biosynthesis, pyruvate => 2-oxobutanoate (M00535)
- Isoleucine biosynthesis, threonine => 2-oxobutanoate => isoleucine (M00570)
- Leucine biosynthesis, 2-oxoisovalerate => 2-oxoisocaproate (M00432)
